One subsystem of EMBL GEMs Lacticigenium naphtae DSM 19658, a genome-scale metabolic model of Lacticigenium naphtae DSM 19658: 8 reactions and 8 genes.
The model file names no subsystems; reactions are grouped by the subsystem or pathway that their identifiers have in BiGG, VMH, KEGG or MetaCyc, so a group may be only a fragment of its pathway.

reaction | equation | compartment | EC | gene rule | PMID
Calcium transport via ABC system | ATP [cytosol] + H2O [cytosol] + Calcium [extracellular space] => ADP [cytosol] + Calcium [cytosol] + H+ [cytosol] + Phosphate [cytosol] | several | 3.6.3.8 | WP_027108263.1 | -
Glucose dehydrogenase (ubiquinone-8 as acceptor) (periplasm) | Ubiquinone-8 [cytosol] + D-Glucose [periplasm] + H2O [periplasm] => Ubiquinol-8 [cytosol] + D-Gluconate [periplasm] + H+ [periplasm] | several | - | WP_027107867.1 | -
NADH dehydrogenase (menaquinone-8 & 0 protons) | H+ + Menaquinone 8 + Nicotinamide adenine dinucleotide - reduced => Menaquinol 8 + Nicotinamide adenine dinucleotide | cytosol | - | WP_027109244.1 | -
NADPH Quinone Reductase (Ubiquinone-8) | H+ + Nicotinamide adenine dinucleotide phosphate - reduced + Ubiquinone-8 => Nicotinamide adenine dinucleotide phosphate + Ubiquinol-8 | cytosol | - | WP_027108218.1 | -
NADPH Quinone Reductase (Menaquinone-8) | H+ + Menaquinone 8 + Nicotinamide adenine dinucleotide phosphate - reduced => Menaquinol 8 + Nicotinamide adenine dinucleotide phosphate | cytosol | - | WP_027109244.1 | -
NAD transhydrogenase | Nicotinamide adenine dinucleotide + Nicotinamide adenine dinucleotide phosphate - reduced => Nicotinamide adenine dinucleotide - reduced + Nicotinamide adenine dinucleotide phosphate | cytosol | 1.6.1.3 | WP_027107798.1 | -
QRr | H+ + Nicotinamide adenine dinucleotide phosphate - reduced + Ubiquinone => Nicotinamide adenine dinucleotide phosphate + Ubiquinol | cytosol | - | WP_027109070.1 | -
Thioredoxin reductase (NADPH) | H+ + Nicotinamide adenine dinucleotide phosphate - reduced + Oxidized thioredoxin => Nicotinamide adenine dinucleotide phosphate + Reduced thioredoxin | cytosol | 1.8.1.9 | WP_027108882.1 or WP_027109093.1 | -

Subsystem: Oxidative Phosphorylation